28131.7 (emmamglass/PATHGENN): Histidine metabolism
Organism: Prevotella intermedia
4 reactions and 4 genes.
The model file names no subsystems; reactions are grouped by the subsystem or pathway that their identifiers have in BiGG, VMH, KEGG or MetaCyc, so a group may be only a fragment of its pathway.
The model names genes by KEGG entries, such as pit:PIN17_A1822. These are probably homologs, not this organism's own genes.

1. 5-Formiminotetrahydrofolate:L-glutamate N-formiminotransferase (rxn01641_c), EC 2.1.2.5
   5-Formiminotetrahydrofolate + L-Glutamate <-> N-Formimino-L-glutamate + Tetrahydrofolate  (cytosol)
   Genes: pit:PIN17_A1822

2. 4,5-Dihydro-4-oxo-5-imidazolepropanoate hydro-lyase (rxn02085_c), EC 4.2.1.49
   4-Imidazolone-5-propanoate <-> Urocanate + H2O  (cytosol)
   Genes: pit:PIN17_A1823

3. 4-imidazolone-5-propanoate amidohydrolase (rxn01642_c), EC 3.5.2.7
   H2O + 4-Imidazolone-5-propanoate -> N-Formimino-L-glutamate  (cytosol)
   Genes: pit:PIN17_A1825

4. L-Histidine Ammonia-Lyase (Urocanate-Forming) (rxn00867_c), EC 4.3.1.3
   L-Histidine -> Urocanate + NH3  (cytosol)
   Genes: pit:PIN17_A1824

Genes: pit:PIN17_A1822, pit:PIN17_A1823, pit:PIN17_A1825, pit:PIN17_A1824